Cardiolipin Biosynthesis CL(22:5(7Z,10Z,13Z,16Z,19Z)/18:4(6Z,9Z,12Z,15Z)/22:6(4Z,7Z,10Z,13Z,16Z,19Z)/14:0) (SMP0245008)

Organism: Homo sapiens
Category: Metabolite Pathway / Metabolic

Description:
Cardiolipin (CL) is an important component of the inner mitochondrial membrane where it constitutes about 20% of the total lipid composition. It is essential for the optimal function of numerous enzymes that are involved in mitochondrial energy metabolism (Wikipedia). Cardiolipin biosynthesis occurs mainly in the mitochondria, but there also exists an alternative synthesis route for CDP-diacylglycerol that takes place in the endoplasmic reticulum. This second route may supplement this pathway. All membrane-localized enzymes are coloured dark green in the image. First, dihydroxyacetone phosphate (or glycerone phosphate) from glycolysis is used by the cytosolic enzyme glycerol-3-phosphate dehydrogenase [NAD(+)] to synthesize sn-glycerol 3-phosphate. Second, the mitochondrial outer membrane enzyme glycerol-3-phosphate acyltransferase esterifies an acyl-group to the sn-1 position of sn-glycerol 3-phosphate to form 1-acyl-sn-glycerol 3-phosphate (lysophosphatidic acid or LPA). Third, the enzyme 1-acyl-sn-glycerol-3-phosphate acyltransferase converts LPA into phosphatidic acid (PA or 1,2-diacyl-sn-glycerol 3-phosphate) by esterifying an acyl-group to the sn-2 position of the glycerol backbone. PA is then transferred to the inner mitochondrial membrane to continue cardiolipin synthesis. Fourth, magnesium-dependent phosphatidate cytidylyltransferase catalyzes the conversion of PA into CDP-diacylglycerol. Fifth, CDP-diacylglycerol--glycerol-3-phosphate 3-phosphatidyltransferase synthesizes phosphatidylglycerophosphate (PGP). Sixth, phosphatidylglycerophosphatase and protein-tyrosine phosphatase dephosphorylates PGP to form phosphatidylglycerol (PG). Last, cardiolipin synthase catalyzes the synthesis of cardiolipin by transferring a phosphatidyl group from a second CDP-diacylglycerol to PG. It requires a divalent metal cation cofactor.

Reactions among these elements:
1. Dihydroxyacetone phosphate + NADH => Glycerol 3-phosphate + NAD; catalyst: Glycerol-3-phosphate dehydrogenase [NAD(+)], cytoplasmic (GPD1)
2. Clupanodonoyl-CoA + Glycerol 3-phosphate => Coenzyme A + LysoPA(22:5(7Z,10Z,13Z,16Z,19Z)/0:0); catalyst: Glycerol-3-phosphate acyltransferase (GPAM)

Proteins:
Glycerol-3-phosphate dehydrogenase [NAD(+)], cytoplasmic (GPD1, P21695); 1-Acyl-sn-glycerol-3-phosphate acyltransferase epsilon (AGPAT5, Q9NUQ2); Phosphatidate cytidylyltransferase 2 (CDS2, O95674); CDP-diacylglycerol--glycerol-3-phosphate 3-phosphatidyltransferase, mitochondrial (PGS1, Q32NB8); Phosphatidylglycerophosphatase and protein-tyrosine phosphatase 1 (PTPMT1, Q8WUK0); Cardiolipin synthase (CRLS1, Q9UJA2); Glycerol-3-phosphate acyltransferase

Genes in the diagram:
GPAM

Metabolites:
Clupanodonoyl-CoA; Coenzyme A; Cytidine monophosphate; Cytidine triphosphate; Dihydroxyacetone phosphate; Glycerol 3-phosphate; Hydrogen Ion; LysoPA(22:5(7Z,10Z,13Z,16Z,19Z)/0:0); NAD; NADH; PA(22:5(7Z,10Z,13Z,16Z,19Z)/18:4(6Z,9Z,12Z,15Z)); PG(16:0/16:0); Phosphate; Pyrophosphate; Stearidonoyl-CoA; Water

References:
PMID 16678169, PMID 21173190, PMID 22409430, PMID 16460752, PMID 24549054, PMID 7772607, PMID 14702039, PMID 17974005